Sucrose Metabolism in Pseudomonas putida
Subsystem of Pseudomonas putida GB-1 SEED model (ModelSEED/ProjectNotebooks), a genome-scale metabolic model of Pseudomonas putida. It holds 3 reactions and 2 genes.

reaction | equation | compartment | EC | gene rule | PMID
rxn01169: ATP:D-glucose 6-phosphotransferase | ATP + beta-D-Glucose <=> ADP + beta-D-Glucose 6-phosphate | cytosol | 2.7.1.1 | peg.1004 | -
rxn00213: UTP:alpha-D-glucose-1-phosphate uridylyltransferase | UTP + Glucose-1-phosphate <=> PPi + UDP-glucose | cytosol | 2.7.7.9 | peg.3511 | -
rxn00216: ATP:D-glucose 6-phosphotransferase | ATP + D-Glucose <=> ADP + D-glucose-6-phosphate | cytosol | 2.7.1.1 | peg.1004 | -

Genes: peg.1004, peg.3511